A KEGG organism pathway
Organism: Mus pahari (shrew mouse) (Eukaryotes > Animals > Mammals > Rodents) (part 4 of 15)
Derived from the reference map by orthology, which does not show that the pathway is active here.

[Reaction sequence 27]
(4) (R)-Mevalonate <=> (R)-5-Phosphomevalonate. ATP + (R)-Mevalonate <=> ADP + (R)-5-Phosphomevalonate (R02245, EC 2.7.1.36). Catalysed by mevalonate kinase: Mvk (110312975).
(5) (R)-5-Phosphomevalonate <=> (R)-5-Diphosphomevalonate. ATP + (R)-5-Phosphomevalonate <=> ADP + (R)-5-Diphosphomevalonate (R03245, EC 2.7.4.2). Catalysed by phosphomevalonate kinase: Pmvk (110320410).
(6) (R)-5-Diphosphomevalonate <=> Isopentenyl diphosphate. ATP + (R)-5-Diphosphomevalonate <=> ADP + Orthophosphate + Isopentenyl diphosphate + CO2 (R01121, EC 4.1.1.33). Catalysed by diphosphomevalonate decarboxylase: Mvd (110337595).
(7) Isopentenyl diphosphate <=> Dimethylallyl diphosphate (R01123, EC 5.3.3.2). Catalysed by isopentenyl-diphosphate Delta-isomerase: Idi1 (110334035), 110334222.

[Reaction sequence 28]
(1) Cholesterol <=> 20alpha-Hydroxycholesterol. Cholesterol + Oxygen + 2 H+ + 2 Reduced adrenal ferredoxin <=> 20alpha-Hydroxycholesterol + H2O + 2 Oxidized adrenal ferredoxin (R01454, EC 1.14.15.6). Catalysed by cholesterol monooxygenase (side-chain-cleaving): 110328464.
(2) 20alpha-Hydroxycholesterol <=> 20alpha,22beta-Dihydroxycholesterol. 20alpha-Hydroxycholesterol + Oxygen + 2 Reduced adrenal ferredoxin + 2 H+ <=> 20alpha,22beta-Dihydroxycholesterol + H2O + 2 Oxidized adrenal ferredoxin (R04854, EC 1.14.15.6). Catalysed by cholesterol monooxygenase (side-chain-cleaving): 110328464.
(3) From the substrate of step 1: Cholesterol <=> 22(R)-Hydroxycholesterol. Cholesterol + Oxygen + 2 Reduced adrenal ferredoxin + 2 H+ <=> 22(R)-Hydroxycholesterol + H2O + 2 Oxidized adrenal ferredoxin (R02723, EC 1.14.15.6). Catalysed by cholesterol monooxygenase (side-chain-cleaving): 110328464.
(4) 22(R)-Hydroxycholesterol <=> 20alpha,22beta-Dihydroxycholesterol. 22(R)-Hydroxycholesterol + Oxygen + 2 Reduced adrenal ferredoxin + 2 H+ <=> 20alpha,22beta-Dihydroxycholesterol + H2O + 2 Oxidized adrenal ferredoxin (R04855, EC 1.14.15.6). Catalysed by cholesterol monooxygenase (side-chain-cleaving): 110328464.
(5) 20alpha,22beta-Dihydroxycholesterol <=> Pregnenolone. 20alpha,22beta-Dihydroxycholesterol + Oxygen + 2 Reduced adrenal ferredoxin + 2 H+ <=> 4-Methylpentanal + Pregnenolone + 2 H2O + 2 Oxidized adrenal ferredoxin (R03933, EC 1.14.15.6). Catalysed by cholesterol monooxygenase (side-chain-cleaving): 110328464.
(6) Pregnenolone <=> Progesterone. Pregnenolone + NAD+ <=> Progesterone + NADH + H+ (R02216, EC 1.1.1.145, 5.3.3.1). Catalysed by 3beta-hydroxy-Delta5-steroid dehydrogenase / steroid Delta-isomerase: 110315378, 110319834, 110319836, 110320478, 110320490.

[Reaction sequence 29]
(1) Pregnenolone <=> 17alpha-Hydroxypregnenolone. Reaction R03783 (110334801), as in step 1 of reaction sequence 23.
(2) 17alpha-Hydroxypregnenolone <=> Dehydroepiandrosterone. 17alpha-Hydroxypregnenolone + [Reduced NADPH---hemoprotein reductase] + Oxygen <=> Dehydroepiandrosterone + Acetate + [Oxidized NADPH---hemoprotein reductase] + H2O (R08517, EC 1.14.14.32). Catalysed by steroid 17alpha-monooxygenase / 17alpha-hydroxyprogesterone deacetylase: 110334801.
(3) Dehydroepiandrosterone <=> Androstenedione. Dehydroepiandrosterone + NAD+ <=> Androstenedione + NADH + H+ (R01837, EC 1.1.1.145, 5.3.3.1). Catalysed by 3beta-hydroxy-Delta5-steroid dehydrogenase / steroid Delta-isomerase: 110315378, 110319834, 110319836, 110320478, 110320490.
(4) Androstenedione <=> 19-Hydroxyandrost-4-ene-3,17-dione. Androstenedione + [Reduced NADPH---hemoprotein reductase] + Oxygen <=> 19-Hydroxyandrost-4-ene-3,17-dione + [Oxidized NADPH---hemoprotein reductase] + H2O (R01840, EC 1.14.14.14). Catalysed by aromatase: 110328587.
(5) 19-Hydroxyandrost-4-ene-3,17-dione <=> 19-Oxoandrost-4-ene-3,17-dione. 19-Hydroxyandrost-4-ene-3,17-dione + [Reduced NADPH---hemoprotein reductase] + Oxygen <=> 19-Oxoandrost-4-ene-3,17-dione + [Oxidized NADPH---hemoprotein reductase] + 2 H2O (R04759, EC 1.14.14.14). Catalysed by aromatase: 110328587.
(6) 19-Oxoandrost-4-ene-3,17-dione <=> Estrone. 19-Oxoandrost-4-ene-3,17-dione + Oxygen + [Reduced NADPH---hemoprotein reductase] <=> Estrone + Formate + [Oxidized NADPH---hemoprotein reductase] + H2O (R02351, EC 1.14.14.14). Catalysed by aromatase: 110328587.

[Reaction sequence 30]
(1) Uracil <=> 5,6-Dihydrouracil. 5,6-Dihydrouracil + NADP+ <=> Uracil + NADPH + H+ (R00978, EC 1.3.1.2). Catalysed by dihydropyrimidine dehydrogenase (NADP+): Dpyd (110320876).
(2) 5,6-Dihydrouracil <=> 3-Ureidopropionate. 5,6-Dihydrouracil + H2O <=> 3-Ureidopropionate (R02269, EC 3.5.2.2). Catalysed by dihydropyrimidinase: Dpys (110334818).
(3) 3-Ureidopropionate <=> beta-Alanine. 3-Ureidopropionate + H2O <=> beta-Alanine + CO2 + Ammonia (R00905, EC 3.5.1.6). Catalysed by beta-ureidopropionase: Upb1 (110326870).
(4) New starting compound: Thymine <=> (R)-5,6-Dihydrothymine. (R)-5,6-Dihydrothymine + NADP+ <=> Thymine + NADPH + H+ (R01415, EC 1.3.1.2). Catalysed by dihydropyrimidine dehydrogenase (NADP+): Dpyd.
(5) (R)-5,6-Dihydrothymine <=> (R)-3-Ureidoisobutyrate. (R)-5,6-Dihydrothymine + H2O <=> (R)-3-Ureidoisobutyrate (R03055, EC 3.5.2.2). Catalysed by dihydropyrimidinase: Dpys.
(6) (R)-3-Ureidoisobutyrate <=> (R)-3-Amino-2-methylpropanoate. (R)-3-Ureidoisobutyrate + H2O <=> (R)-3-Amino-2-methylpropanoate + CO2 + Ammonia (R04666, EC 3.5.1.6). Catalysed by beta-ureidopropionase: Upb1.

[Reaction sequence 31]
(1) [Protein]-L-serine + UDP-N-acetyl-D-galactosamine <=> Tn antigen. UDP-N-acetyl-D-galactosamine + [Protein]-L-serine <=> UDP + Tn antigen (R05907, EC 2.4.1.41). Catalysed by polypeptide N-acetylgalactosaminyltransferase: Galnt9 (110312748), Galnt11 (110315982), Galntl5 (110317026), Galnt13 (110317624), Galnt18 (110318452), Galnt3 (110318505), Galnt5 (110319005), Galnt12 (110323422), Galnt16 (110324173), Galnt15 (110325661), 110326719, Galnt10 (110331328), Galnt1 (110333148), Galnt6 (110334882), Galnt14 (110335558), Galntl6 (110336265), Galnt7 (110336310), Galnt2 (110337314), Galnt17 (110339070).
(2) Tn antigen <=> Thomsen-Friedenreich antigen. UDP-D-galactose + Tn antigen <=> UDP + Thomsen-Friedenreich antigen (R05908, EC 2.4.1.122). Catalysed by glycoprotein-N-acetylgalactosamine 3-beta-galactosyltransferase: C1galt1 (110316313); C1GALT1-specific chaperone 1: C1galt1c1 (110313761), 110331014.
(3) Thomsen-Friedenreich antigen <=> (Gal)1 (GalNAc)1 (GlcNAc)1 (Ser/Thr)1. UDP-N-acetyl-D-glucosamine + Thomsen-Friedenreich antigen <=> UDP + G00025 (R05912, EC 2.4.1.102). Catalysed by beta-1,3-galactosyl-O-glycosyl-glycoprotein beta-1,6-N-acetylglucosaminyltransferase: Gcnt1 (110334399); N-acetylglucosaminyltransferase 3, mucin type: Gcnt3 (110328627); beta-1,6-N-acetylglucosaminyltransferase 4: Gcnt4 (110329292).
(4) From the product of step 1: Tn antigen <=> (GalNAc)1 (GlcNAc)1 (Ser/Thr)1. UDP-N-acetyl-D-glucosamine + Tn antigen <=> UDP + G00028 (R05909, EC 2.4.1.147). Catalysed by acetylgalactosaminyl-O-glycosyl-glycoprotein beta-1,3-N-acetylglucosaminyltransferase: B3gnt6 (110338661).
(5) (GalNAc)1 (GlcNAc)1 (Ser/Thr)1 <=> (GalNAc)1 (GlcNAc)2 (Ser/Thr)1. UDP-N-acetyl-D-glucosamine + G00028 <=> UDP + G00029 (R05915, EC 2.4.1.148). Catalysed by N-acetylglucosaminyltransferase 3, mucin type: Gcnt3.
(6) From the product of step 1: Tn antigen <=> (GalNAc)1 (GlcNAc)1 (Ser/Thr)1. UDP-N-acetyl-D-glucosamine + Tn antigen <=> UDP + G00031 (R05910, EC 2.4.1.102). Catalysed by beta-1,3-galactosyl-O-glycosyl-glycoprotein beta-1,6-N-acetylglucosaminyltransferase: Gcnt1.

[Reaction sequence 32]
(1) L-Tyrosine <=> 3-(4-Hydroxyphenyl)pyruvate. L-Tyrosine + 2-Oxoglutarate <=> 3-(4-Hydroxyphenyl)pyruvate + L-Glutamate (R00734, EC 2.6.1.1, 2.6.1.5). Catalysed by tyrosine aminotransferase: Tat; aspartate aminotransferase, cytoplasmic: Got1 (110321548), Got1l1 (110337126); aspartate aminotransferase, mitochondrial: Got2 (110337421). Alternatively: L-Tyrosine + H2O + Oxygen <=> 3-(4-Hydroxyphenyl)pyruvate + Ammonia + Hydrogen peroxide (R00729, EC 1.4.3.2). Catalysed by L-amino-acid oxidase: 110323726, Il4i1 (110324379), 110331259.
(2) 3-(4-Hydroxyphenyl)pyruvate <=> Homogentisate. 3-(4-Hydroxyphenyl)pyruvate + Oxygen <=> Homogentisate + CO2 (R02521, EC 1.13.11.27). Catalysed by 4-hydroxyphenylpyruvate dioxygenase: Hpd (110312930).
(3) Homogentisate <=> 4-Maleylacetoacetate. Homogentisate + Oxygen <=> 4-Maleylacetoacetate (R02519, EC 1.13.11.5). Catalysed by homogentisate 1,2-dioxygenase: Hgd (110329807).
(4) 4-Maleylacetoacetate <=> 4-Fumarylacetoacetate (R03181, EC 5.2.1.2). Catalysed by maleylacetoacetate isomerase: Gstz1 (110324305).
(5) 4-Fumarylacetoacetate <=> Acetoacetate + Fumarate. Acetoacetate + Fumarate <=> 4-Fumarylacetoacetate + H2O (R01364, EC 3.7.1.2). Catalysed by fumarylacetoacetase: Fah (110327819).

[Reaction sequence 33]
(1) GTP <=> Formamidopyrimidine nucleoside triphosphate. GTP + H2O <=> Formamidopyrimidine nucleoside triphosphate (R00428, EC 3.5.4.16). Catalysed by GTP cyclohydrolase IA: Gch1 (110325935).
(2) Formamidopyrimidine nucleoside triphosphate <=> 2,5-Diaminopyrimidine nucleoside triphosphate. Formamidopyrimidine nucleoside triphosphate + H2O <=> 2,5-Diaminopyrimidine nucleoside triphosphate + Formate (R05046, EC 3.5.4.16). Catalysed by GTP cyclohydrolase IA: Gch1.
(3) 2,5-Diaminopyrimidine nucleoside triphosphate <=> 2,5-Diamino-6-(5'-triphosphoryl-3',4'-trihydroxy-2'-oxopentyl)-amino-4-oxopyrimidine (R05048, EC 3.5.4.16). Catalysed by GTP cyclohydrolase IA: Gch1.
(4) 2,5-Diamino-6-(5'-triphosphoryl-3',4'-trihydroxy-2'-oxopentyl)-amino-4-oxopyrimidine <=> 7,8-Dihydroneopterin 3'-triphosphate. 7,8-Dihydroneopterin 3'-triphosphate + H2O <=> 2,5-Diamino-6-(5'-triphosphoryl-3',4'-trihydroxy-2'-oxopentyl)-amino-4-oxopyrimidine (R04639, EC 3.5.4.16). Catalysed by GTP cyclohydrolase IA: Gch1.
(5) 7,8-Dihydroneopterin 3'-triphosphate <=> 6-Pyruvoyltetrahydropterin. 7,8-Dihydroneopterin 3'-triphosphate <=> 6-Pyruvoyltetrahydropterin + Triphosphate (R04286, EC 4.2.3.12). Catalysed by 6-pyruvoyltetrahydropterin/6-carboxytetrahydropterin synthase: Pts (110328215).
(6) 6-Pyruvoyltetrahydropterin <=> Tetrahydrobiopterin. Tetrahydrobiopterin + 2 NADP+ <=> 6-Pyruvoyltetrahydropterin + 2 NADPH + 2 H+ (R08208, EC 1.1.1.153). Catalysed by sepiapterin reductase: Spr (110316619).

[Reaction sequence 34]
(1) UDP <=> dUDP. Reaction R02018 (Rrm1, Rrm2, Rrm2b), as in step 7 of reaction sequence 16.
(2) dUDP <=> dUTP. Reaction R02331 (Nme7, 110325635, Nme6, 110329056, 110331266, Nme3, Nme4, Ak9), as in step 8 of reaction sequence 16.
(3) dUTP <=> dUMP. dUTP + H2O <=> dUMP + Diphosphate (R02100, EC 3.6.1.23). Catalysed by dUTP diphosphatase: Dut (110318948).
(4) dUMP <=> dTMP. dUMP + 5,10-Methylenetetrahydrofolate <=> Dihydrofolate + dTMP (R02101, EC 2.1.1.45). Catalysed by thymidylate synthase: Tyms (110316347).
(5) dTMP <=> dTDP. ATP + dTMP <=> ADP + dTDP (R02094, EC 2.7.4.9). Catalysed by dTMP kinase: Dtymk (110321840).
(6) dTDP <=> dTTP. ATP + dTDP <=> ADP + dTTP (R02093, EC 2.7.4.6). Catalysed by nucleoside-diphosphate kinase: Nme7, 110325635, Nme6, 110329056, 110331266, Nme3, Nme4; adenylate/nucleoside-diphosphate kinase: Ak9.

[Reaction sequence 35]
(1) UDP-N-acetyl-alpha-D-glucosamine <=> N-Acetyl-D-mannosamine. UDP-N-acetyl-alpha-D-glucosamine + H2O <=> N-Acetyl-D-mannosamine + UDP (R00414, EC 3.2.1.183). Catalysed by bifunctional UDP-N-acetylglucosamine 2-epimerase / N-acetylmannosamine kinase: Gne (110338653).
(2) N-Acetyl-D-mannosamine <=> N-Acetyl-D-mannosamine 6-phosphate. ATP + N-Acetyl-D-mannosamine <=> ADP + N-Acetyl-D-mannosamine 6-phosphate (R02705, EC 2.7.1.60). Catalysed by bifunctional UDP-N-acetylglucosamine 2-epimerase / N-acetylmannosamine kinase: Gne.
(3) N-Acetyl-D-mannosamine 6-phosphate <=> N-Acetylneuraminate 9-phosphate. N-Acetylneuraminate 9-phosphate + Orthophosphate <=> N-Acetyl-D-mannosamine 6-phosphate + Phosphoenolpyruvate + H2O (R04435, EC 2.5.1.56, 2.5.1.57). Catalysed by sialic acid synthase: Nans (110323062).
(4) N-Acetylneuraminate 9-phosphate <=> N-Acetylneuraminate. N-Acetylneuraminate 9-phosphate + H2O <=> N-Acetylneuraminate + Orthophosphate (R01805, EC 3.1.3.29). Catalysed by N-acylneuraminate-9-phosphatase: Nanp (110318710).
(5) N-Acetylneuraminate <=> CMP-N-acetylneuraminate. CTP + N-Acetylneuraminate <=> Diphosphate + CMP-N-acetylneuraminate (R01117, EC 2.7.7.43). Catalysed by N-acylneuraminate/3-deoxy-D-glycero-D-galacto-nononate cytidylyltransferase: Cmas (110316174).
(6) CMP-N-acetylneuraminate <=> CMP-N-glycoloylneuraminate. CMP-N-acetylneuraminate + 2 Ferrocytochrome b5 + Oxygen + 2 H+ <=> CMP-N-glycoloylneuraminate + 2 Ferricytochrome b5 + H2O (R01115, EC 1.14.18.2). Catalysed by CMP-N-acetylneuraminate monooxygenase: 110333859.

[Reaction sequence 36]
(1) Pregnenolone <=> 17alpha-Hydroxypregnenolone. Reaction R03783 (110334801), as in step 1 of reaction sequence 23.
(2) 17alpha-Hydroxypregnenolone <=> Dehydroepiandrosterone. Reaction R08517 (110334801), as in step 2 of reaction sequence 29.
(3) Dehydroepiandrosterone <=> Androstenedione. Reaction R01837 (110315378, 110319834, 110319836, 110320478, 110320490), as in step 3 of reaction sequence 29.
(4) Androstenedione <=> Testosterone. Testosterone + NAD+ <=> Androstenedione + NADH + H+ (R01836, EC 1.1.1.239, 1.1.1.51). Catalysed by aldo-keto reductase family 1 member C3: 110321514, 110333839, 110333848; 17beta-estradiol 17-dehydrogenase / 3alpha(17beta)-hydroxysteroid dehydrogenase (NAD+): Hsd17b2 (110337701); 17beta-estradiol 17-dehydrogenase / all-trans-retinol dehydrogenase (NAD+) / 3alpha(17beta)-hydroxysteroid dehydrogenase (NAD+): Hsd17b6; 17beta-estradiol 17-dehydrogenase / 3alpha(17beta)-hydroxysteroid dehydrogenase (NAD+) / 3-oxoacyl-[acyl-carrier protein] reductase alpha subunit: Hsd17b8 (110335682). Alternatively: Testosterone + NADP+ <=> Androstenedione + NADPH + H+ (R01838, EC 1.1.1.51, 1.1.1.64). Catalysed by aldo-keto reductase family 1 member C3: 110321514, 110333839, 110333848; testosterone 17beta-dehydrogenase (NADP+): Hsd17b3.
(5) Testosterone <=> Dihydrotestosterone. Dihydrotestosterone + NADP+ <=> Testosterone + NADPH + H+ (R02497, EC 1.3.1.22). Catalysed by 3-oxo-5-alpha-steroid 4-dehydrogenase 1: Srd5a1; 3-oxo-5-alpha-steroid 4-dehydrogenase 2: Srd5a2 (110336103); 3-oxo-5-alpha-steroid 4-dehydrogenase 3 / polyprenol reductase: Srd5a3 (110330734).

[Reaction sequence 37]
(1) Progesterone <=> 17alpha-Hydroxyprogesterone. Progesterone + [Reduced NADPH---hemoprotein reductase] + Oxygen <=> 17alpha-Hydroxyprogesterone + [Oxidized NADPH---hemoprotein reductase] + H2O (R02211, EC 1.14.14.19). Catalysed by steroid 17alpha-monooxygenase / 17alpha-hydroxyprogesterone deacetylase: 110334801.
(2) 17alpha-Hydroxyprogesterone <=> 11-Deoxycortisol. 17alpha-Hydroxyprogesterone + [Reduced NADPH---hemoprotein reductase] + Oxygen <=> 11-Deoxycortisol + [Oxidized NADPH---hemoprotein reductase] + H2O (R03326, EC 1.14.14.16). Catalysed by steroid 21-monooxygenase: 110335614.
(3) 11-Deoxycortisol <=> Cortisol. 11-Deoxycortisol + 2 Reduced ferredoxin + Oxygen + 2 H+ <=> Cortisol + 2 Oxidized ferredoxin + H2O (R02843, EC 1.14.15.4). Catalysed by steroid 11beta-monooxygenase: 110334511, 110335023.
(4) Cortisol <=> Cortisone. Cortisol + NAD+ <=> Cortisone + NADH + H+ (R02834, EC 1.1.1.-). Catalysed by corticosteroid 11-beta-dehydrogenase isozyme 2: Hsd11b2 (110337576). Alternatively: Cortisol + NADP+ <=> Cortisone + NADPH + H+ (R02836, EC 1.1.1.146). Catalysed by corticosteroid 11-beta-dehydrogenase isozyme 1: Hsd11b1 (110322100).

[Reaction sequence 38]
(1) Ammonia <=> Carbamoyl phosphate. 2 ATP + Ammonia + CO2 + H2O <=> 2 ADP + Orthophosphate + Carbamoyl phosphate (R00149, EC 6.3.4.16). Catalysed by carbamoyl-phosphate synthase (ammonia): Cps1 (110322614).
(2) Carbamoyl phosphate + L-Ornithine <=> L-Citrulline. Carbamoyl phosphate + L-Ornithine <=> Orthophosphate + L-Citrulline (R01398, EC 2.1.3.3). Catalysed by ornithine carbamoyltransferase: Otc (110314002).
(3) L-Citrulline + L-Aspartate <=> N-(L-Arginino)succinate. ATP + L-Citrulline + L-Aspartate <=> AMP + Diphosphate + N-(L-Arginino)succinate (R01954, EC 6.3.4.5). Catalysed by argininosuccinate synthase: Ass1 (110318237).
(4) N-(L-Arginino)succinate <=> L-Arginine + Fumarate. N-(L-Arginino)succinate <=> Fumarate + L-Arginine (R01086, EC 4.3.2.1). Catalysed by argininosuccinate lyase: Asl (110339057).
(5) L-Arginine <=> L-Ornithine + Urea. L-Arginine + H2O <=> L-Ornithine + Urea (R00551, EC 3.5.3.1). Catalysed by arginase: Arg2 (110324272), Arg1 (110338268).

[Reaction sequence 39]
(1) IMP <=> Xanthosine 5'-phosphate. IMP + NAD+ + H2O <=> Xanthosine 5'-phosphate + NADH + H+ (R01130, EC 1.1.1.205). Catalysed by IMP dehydrogenase: Impdh1 (110315933), Impdh2 (110327179).
(2) Xanthosine 5'-phosphate <=> GMP. ATP + Xanthosine 5'-phosphate + Ammonia <=> AMP + Diphosphate + GMP (R01230, EC 6.3.5.2). Catalysed by GMP synthase (glutamine-hydrolysing): Gmps (110319843). Alternatively: ATP + Xanthosine 5'-phosphate + L-Glutamine + H2O <=> AMP + Diphosphate + GMP + L-Glutamate (R01231, EC 6.3.5.2). Catalysed by GMP synthase (glutamine-hydrolysing): Gmps.
(3) GMP <=> GDP. ATP + GMP <=> ADP + GDP (R00332, EC 2.7.4.8). Catalysed by guanylate kinase: Guk1 (110331305).
(4) GDP <=> GTP. ATP + GDP <=> ADP + GTP (R00330, EC 2.7.4.6). Catalysed by nucleoside-diphosphate kinase: Nme7, 110325635, Nme6, 110329056, 110331266, Nme3, Nme4; adenylate/nucleoside-diphosphate kinase: Ak9.

[Reaction sequence 40]
(1) UMP <=> UDP. ATP + UMP <=> ADP + UDP (R00158, EC 2.7.4.14). Catalysed by UMP-CMP kinase: Cmpk1 (110323387); UMP-CMP kinase 2, mitochondrial: Cmpk2 (110324821).
(2) UDP <=> UTP. ATP + UDP <=> ADP + UTP (R00156, EC 2.7.4.6). Catalysed by nucleoside-diphosphate kinase: Nme7, 110325635, Nme6, 110329056, 110331266, Nme3, Nme4; adenylate/nucleoside-diphosphate kinase: Ak9.
(3) UTP <=> CTP. ATP + UTP + Ammonia <=> ADP + Orthophosphate + CTP (R00571, EC 6.3.4.2). Catalysed by CTP synthase: Ctps2 (110313405), Ctps1 (110322824). Alternatively: ATP + UTP + L-Glutamine + H2O <=> ADP + Orthophosphate + CTP + L-Glutamate (R00573, EC 6.3.4.2). Catalysed by CTP synthase: Ctps2, Ctps1.
(4) CTP <=> CDP. ATP + CDP <=> ADP + CTP (R00570, EC 2.7.4.6). Catalysed by nucleoside-diphosphate kinase: Nme7, 110325635, Nme6, 110329056, 110331266, Nme3, Nme4; adenylate/nucleoside-diphosphate kinase: Ak9.

[Reaction sequence 41]
(1) Tetrahydrofolate <=> 5,10-Methylenetetrahydrofolate. 5,10-Methylenetetrahydrofolate + Glycine + H2O <=> Tetrahydrofolate + L-Serine (R00945, EC 2.1.2.1). Catalysed by glycine hydroxymethyltransferase: Shmt2 (110326232), Shmt1 (110331359).
(2) 5,10-Methylenetetrahydrofolate <=> 5,10-Methenyltetrahydrofolate. 5,10-Methylenetetrahydrofolate + NADP+ <=> 5,10-Methenyltetrahydrofolate + NADPH (R01220, EC 1.5.1.5). Catalysed by methylenetetrahydrofolate dehydrogenase (NADP+) / methenyltetrahydrofolate cyclohydrolase / formyltetrahydrofolate synthetase: Mthfd1 (110324943). Alternatively: 5,10-Methylenetetrahydrofolate + NAD+ <=> 5,10-Methenyltetrahydrofolate + NADH (R01218, EC 1.5.1.15). Catalysed by methylenetetrahydrofolate dehydrogenase(NAD+) / 5,10-methenyltetrahydrofolate cyclohydrolase: Mthfd2 (110316109), Mthfd2l (110330651).
(3) 5,10-Methenyltetrahydrofolate <=> 10-Formyltetrahydrofolate. 5,10-Methenyltetrahydrofolate + H2O <=> 10-Formyltetrahydrofolate + H+ (R01655, EC 3.5.4.9). Catalysed by methylenetetrahydrofolate dehydrogenase (NADP+) / methenyltetrahydrofolate cyclohydrolase / formyltetrahydrofolate synthetase: Mthfd1; methylenetetrahydrofolate dehydrogenase(NAD+) / 5,10-methenyltetrahydrofolate cyclohydrolase: Mthfd2, Mthfd2l.
(4) 10-Formyltetrahydrofolate <=> Tetrahydrofolate. Tetrahydrofolate + Formate + ATP <=> ADP + Orthophosphate + 10-Formyltetrahydrofolate (R00943, EC 6.3.4.3). Catalysed by methylenetetrahydrofolate dehydrogenase (NADP+) / methenyltetrahydrofolate cyclohydrolase / formyltetrahydrofolate synthetase: Mthfd1; monofunctional C1-tetrahydrofolate synthase, mitochondrial: Mthfd1l (110337874).

[Reaction sequence 42]
(1) L-Tyrosine <=> 3,4-Dihydroxy-L-phenylalanine. L-Tyrosine + Oxygen <=> 3,4-Dihydroxy-L-phenylalanine + H2O (R00731, EC 1.14.18.1). Catalysed by tyrosinase: Tyr (110327286). Alternatively: Tetrahydrobiopterin + L-Tyrosine + Oxygen <=> 3,4-Dihydroxy-L-phenylalanine + Dihydrobiopterin + H2O (R01815, EC 1.14.16.2). Catalysed by tyrosine 3-monooxygenase: Th (110327669).
(2) 3,4-Dihydroxy-L-phenylalanine <=> Dopamine. 3,4-Dihydroxy-L-phenylalanine <=> Dopamine + CO2 (R02080, EC 4.1.1.28). Catalysed by aromatic-L-amino-acid/L-tryptophan decarboxylase: Ddc (110330601).
(3) Dopamine <=> L-Noradrenaline. Dopamine + 2 Ascorbate + Oxygen <=> L-Noradrenaline + 2 Monodehydroascorbate + H2O (R02535, EC 1.14.17.1). Catalysed by dopamine beta-monooxygenase: Dbh (110319201).
(4) L-Noradrenaline <=> L-Adrenaline. S-Adenosyl-L-methionine + L-Noradrenaline <=> S-Adenosyl-L-homocysteine + L-Adrenaline (R02533, EC 2.1.1.28). Catalysed by phenylethanolamine N-methyltransferase: Pnmt (110332744).

[Reaction sequence 43]
(1) Pantothenate <=> D-4'-Phosphopantothenate. ATP + Pantothenate <=> ADP + D-4'-Phosphopantothenate (R03018, EC 2.7.1.33). Catalysed by type II pantothenate kinase: Pank2 (110318536), Pank1 (110320914), Pank3 (110331557).
(2) D-4'-Phosphopantothenate <=> (R)-4'-Phosphopantothenoyl-L-cysteine. ATP + D-4'-Phosphopantothenate + L-Cysteine <=> AMP + Diphosphate + (R)-4'-Phosphopantothenoyl-L-cysteine (R04230, EC 6.3.2.51). Catalysed by phosphopantothenate---cysteine ligase (ATP): Ppcs (110323533).
(3) (R)-4'-Phosphopantothenoyl-L-cysteine <=> Pantetheine 4'-phosphate. (R)-4'-Phosphopantothenoyl-L-cysteine <=> Pantetheine 4'-phosphate + CO2 (R03269, EC 4.1.1.36). Catalysed by phosphopantothenoylcysteine decarboxylase: Ppcdc (110327952).
(4) Pantetheine 4'-phosphate <=> Dephospho-CoA. ATP + Pantetheine 4'-phosphate <=> Diphosphate + Dephospho-CoA (R03035, EC 2.7.7.3). Catalysed by phosphopantetheine adenylyltransferase / dephospho-CoA kinase: Coasy (110331632).
(5) Dephospho-CoA <=> CoA. ATP + Dephospho-CoA <=> ADP + CoA (R00130, EC 2.7.1.24). Catalysed by phosphopantetheine adenylyltransferase / dephospho-CoA kinase: Coasy.

[Reaction sequence 44]
(1) Palmitoyl-CoA <=> 3-Dehydrosphinganine. Palmitoyl-CoA + L-Serine <=> 3-Dehydrosphinganine + CoA + CO2 (R01281, EC 2.3.1.50). Catalysed by serine palmitoyltransferase: Sptlc3 (110319109), Sptlc2 (110324378), Sptlc1 (110333675).
(2) 3-Dehydrosphinganine <=> Sphinganine. Sphinganine + NADP+ <=> 3-Dehydrosphinganine + NADPH + H+ (R02978, EC 1.1.1.102). Catalysed by 3-dehydrosphinganine reductase: Kdsr (110321839).
(3) Sphinganine <=> Dihydroceramide. Acyl-CoA + Sphinganine <=> CoA + Dihydroceramide (R06517, EC 2.3.1.291, 2.3.1.297, 2.3.1.298, 2.3.1.299). Catalysed by sphingoid base N-stearoyltransferase: Cers1 (110336871); sphingoid base N-palmitoyltransferase: Cers6 (110318337), Cers5 (110334738); very-long-chain ceramide synthase: Cers2 (110320738), Cers4 (110336399); very-long-chain ceramide synthase / ultra-long-chain ceramide synthase: Cers3 (110333640).
(4) Dihydroceramide <=> N-Acylsphingosine. Dihydroceramide + 2 Ferrocytochrome b5 + Oxygen + 2 H+ <=> N-Acylsphingosine + 2 Ferricytochrome b5 + 2 H2O (R06519, EC 1.14.19.17). Catalysed by sphingolipid 4-desaturase/C4-monooxygenase: Degs1 (110321736), 110322299, Degs2 (110324835).
(5) N-Acylsphingosine <=> Sphingosine. N-Acylsphingosine + H2O <=> Fatty acid + Sphingosine (R01494, EC 3.5.1.23). Catalysed by alkaline ceramidase: Acer2 (110323663), Acer1 (110336101); acid ceramidase: Asah1 (110336346); neutral ceramidase: Asah2 (110328611).

[Reaction sequence 45]
(1) (Glc)3 (GlcNAc)2 (Man)9 (Asn)1 <=> (Glc)2 (GlcNAc)2 (Man)9 (Asn)1. H2O + G00009 <=> beta-D-Glucose + G00171 (R05979, EC 3.2.1.106). Catalysed by mannosyl-oligosaccharide glucosidase: Mogs (110316001).
(2) (Glc)2 (GlcNAc)2 (Man)9 (Asn)1 <=> (Glc)1 (GlcNAc)2 (Man)9 (Asn)1. H2O + G00171 <=> D-Glucose + G00010 (R05980, EC 3.2.1.207). Catalysed by mannosyl-oligosaccharide alpha-1,3-glucosidase: Ganab (110337924).
(3) (Glc)1 (GlcNAc)2 (Man)9 (Asn)1 <=> (GlcNAc)2 (Man)9 (Asn)1. H2O + G00010 <=> D-Glucose + G00011 (R05981, EC 3.2.1.207). Catalysed by mannosyl-oligosaccharide alpha-1,3-glucosidase: Ganab.
(4) (GlcNAc)2 (Man)9 (Asn)1 <=> (GlcNAc)2 (Man)8 (Asn)1. H2O + G00011 <=> D-Mannose + G10694 (R06722, EC 3.2.1.209). Catalysed by endoplasmic reticulum Man9GlcNAc2 1,2-alpha-mannosidase: Man1b1 (110317719).
(5) (GlcNAc)2 (Man)8 (Asn)1 <=> (GlcNAc)2 (Man)5 (Asn)1. G10694 + 3 H2O <=> G00012 + 3 D-Mannose (R12479, EC 3.2.1.113). Catalysed by mannosyl-oligosaccharide alpha-1,2-mannosidase: Man1a2 (110319841), Man1c1 (110323014), Man1a1 (110326269).

[Reaction sequence 46 (genes listed for only part of it)]
(1) Keratan sulfate <=> (Gal)2 (GlcNAc)2 (S)3. Reaction R07805. No gene is listed for this step.
(2) (Gal)2 (GlcNAc)2 (S)3 <=> (Gal)2 (GlcNAc)2 (S)2. G01945 + H2O <=> G01977 + Sulfate (R07806, EC 3.1.6.4). Catalysed by N-acetylgalactosamine-6-sulfatase: Galns (110337430).
(3) (Gal)2 (GlcNAc)2 (S)2 <=> (Gal)1 (GlcNAc)2 (S)2. G01977 + H2O <=> G13073 + D-Galactose (R07807, EC 3.2.1.23). Catalysed by beta-galactosidase: Glb1 (110327367).
(4) (Gal)1 (GlcNAc)2 (S)2 <=> (Gal)1 (GlcNAc)2 (S)1. G13073 + H2O <=> G13074 + Sulfate (R07808, EC 3.1.6.14). Catalysed by N-acetylglucosamine-6-sulfatase: Gns.
(5) (Gal)1 (GlcNAc)2 (S)1 <=> (Gal)1 (GlcNAc)1 (S)1. G13074 + H2O <=> G01391 + N-Acetyl-D-glucosamine (R07809, EC 3.2.1.52). Catalysed by hexosaminidase: Hexa (110327739), Hexb (110328763).
- Alternative to steps 4-5: (Gal)1 (GlcNAc)2 (S)2 <=> (Gal)1 (GlcNAc)1 (S)1. G13073 + H2O <=> G01391 + N-Acetyl-D-glucosamine 6-sulfate (R07810, EC 3.2.1.52). Catalysed by hexosaminidase: Hexa, Hexb.

[Reaction sequence 47]
(1) GTP <=> (8S)-3',8-Cyclo-7,8-dihydroguanosine 5'-triphosphate. GTP + S-Adenosyl-L-methionine + Reduced acceptor <=> (8S)-3',8-Cyclo-7,8-dihydroguanosine 5'-triphosphate + 5'-Deoxyadenosine + L-Methionine + Acceptor (R09394, EC 4.1.99.22). Catalysed by GTP 3',8-cyclase / cyclic pyranopterin monophosphate synthase: Mocs1 (110335456).
(2) (8S)-3',8-Cyclo-7,8-dihydroguanosine 5'-triphosphate <=> Precursor Z. (8S)-3',8-Cyclo-7,8-dihydroguanosine 5'-triphosphate + H2O <=> Precursor Z + Diphosphate (R11372, EC 4.6.1.17). Catalysed by GTP 3',8-cyclase / cyclic pyranopterin monophosphate synthase: Mocs1.
(3) Precursor Z <=> Molybdopterin. Precursor Z + 2 Thiocarboxy-[sulfur-carrier protein] <=> Molybdopterin + 2 Sulfur-carrier protein (R09395, EC 2.8.1.12). Catalysed by molybdopterin synthase catalytic subunit: Mocs2 (110329041).
(4) Molybdopterin <=> Adenylated molybdopterin. ATP + Molybdopterin <=> Diphosphate + Adenylated molybdopterin (R09726, EC 2.7.7.75). Catalysed by gephyrin: Gphn (110324199).
(5) Adenylated molybdopterin <=> Molybdoenzyme molybdenum cofactor. Adenylated molybdopterin + Molybdate <=> Molybdoenzyme molybdenum cofactor + AMP + H2O (R09735, EC 2.10.1.1). Catalysed by gephyrin: Gphn.

[Reaction sequence 48]
(1) GMP <=> Guanosine. GMP + H2O <=> Guanosine + Orthophosphate (R01227, EC 3.1.3.5). Catalysed by 5'-nucleotidase: Nt5c2, Nt5c1a, 110324394, 110328789, Nt5m, Nt5c; 5'-nucleotidase: Nt5e.
(2) Guanosine <=> Guanine. Guanosine + Orthophosphate <=> Guanine + alpha-D-Ribose 1-phosphate (R02147, EC 2.4.2.1). Catalysed by purine-nucleoside phosphorylase: Pnp; purine-nucleoside/S-methyl-5'-thioadenosine phosphorylase / adenosine deaminase: Lacc1.
(3) Guanine <=> Xanthine. Guanine + H2O <=> Xanthine + Ammonia (R01676, EC 3.5.4.3). Catalysed by guanine deaminase: Gda (110324611).

The pathway described above: Metabolic pathways - Mus pahari (shrew mouse)
KEGG pathway mpah01100
